One subsystem of Carnobacterium_maltaromaticum_S42_bc37__testmultiplegenomes.RAST.fbamodel (TheMEMOLab/SalmonMicrobialGenomeAtlas_SMGA), a genome-scale metabolic model of Carnobacterium maltaromaticum: 15 reactions and 37 genes.
The model file names no subsystems; reactions are grouped by the subsystem or pathway that their identifiers have in BiGG, VMH, KEGG or MetaCyc, so a group may be only a fragment of its pathway.

- H2O + H+ + Creatinine <=> NH3 + N-Methylhydantoin in the cytosol_0. Creatinine iminohydrolase (EC 3.5.4.1, 3.5.4.21), encoded by Carnobacterium_maltaromaticum_S42_bc37__testmultiplegenomes.RAST.CDS.574 or Carnobacterium_maltaromaticum_S42_bc37__testmultiplegenomes.RAST.CDS.2220 or Carnobacterium_maltaromaticum_S42_bc37__testmultiplegenomes.RAST.CDS.1694.
- H2O + L-Arginine => NH3 + Citrulline in the cytosol_0. L-Arginine iminohydrolase (EC 3.5.3.6), encoded by Carnobacterium_maltaromaticum_S42_bc37__testmultiplegenomes.RAST.CDS.335.
- H2O + N-Acetyl-L-citrulline <=> Acetate + Citrulline in the cytosol_0. N-acetyl-L-citrulline amidohydrolase (EC 3.5.1.16), encoded by Carnobacterium_maltaromaticum_S42_bc37__testmultiplegenomes.RAST.CDS.3253 or Carnobacterium_maltaromaticum_S42_bc37__testmultiplegenomes.RAST.CDS.570 or Carnobacterium_maltaromaticum_S42_bc37__testmultiplegenomes.RAST.CDS.1290.
- H2O + N-Acetylornithine <=> Acetate + Ornithine in the cytosol_0. N2-Acetyl-L-ornithine amidohydrolase (EC 3.5.1.14, 3.5.1.16), encoded by Carnobacterium_maltaromaticum_S42_bc37__testmultiplegenomes.RAST.CDS.3253 or Carnobacterium_maltaromaticum_S42_bc37__testmultiplegenomes.RAST.CDS.1290 or Carnobacterium_maltaromaticum_S42_bc37__testmultiplegenomes.RAST.CDS.570.
- L-Glutamate + N-Acetylornithine <=> Ornithine + N-Acetyl-L-glutamate in the cytosol_0. N2-Acetyl-L-ornithine:L-glutamate N-acetyltransferase (EC 2.3.1.35), encoded by Carnobacterium_maltaromaticum_S42_bc37__testmultiplegenomes.RAST.CDS.1832 or Carnobacterium_maltaromaticum_S42_bc37__testmultiplegenomes.RAST.CDS.1831.
- Ornithine + Carbamoylphosphate => Phosphate + H+ + Citrulline in the cytosol_0. Carbamoyl-phosphate:L-ornithine carbamoyltransferase (EC 2.1.3.3), encoded by Carnobacterium_maltaromaticum_S42_bc37__testmultiplegenomes.RAST.CDS.1837 or Carnobacterium_maltaromaticum_S42_bc37__testmultiplegenomes.RAST.CDS.336.
- ATP + N-Acetyl-L-glutamate <=> ADP + n-acetylglutamyl-phosphate in the cytosol_0. ATP:N-acetyl-L-glutamate 5-phosphotransferase (EC 2.7.2.8), encoded by Carnobacterium_maltaromaticum_S42_bc37__testmultiplegenomes.RAST.CDS.1833 or Carnobacterium_maltaromaticum_S42_bc37__testmultiplegenomes.RAST.CDS.1835 or Carnobacterium_maltaromaticum_S42_bc37__testmultiplegenomes.RAST.CDS.1834.
- NADPH + H+ + n-acetylglutamyl-phosphate => NADP + Phosphate + 2-Acetamido-5-oxopentanoate in the cytosol_0. N acetyl L glutamate 5 semialdehyde NADP plus 5 oxidoreductase phosphrylating (EC 1.2.1.38), encoded by Carnobacterium_maltaromaticum_S42_bc37__testmultiplegenomes.RAST.CDS.1830.
- 2-Oxoglutarate + N-Acetylornithine <=> L-Glutamate + 2-Acetamido-5-oxopentanoate in the cytosol_0. N2-Acetyl-L-ornithine:2-oxoglutarate aminotransferase (EC 2.6.1.11), encoded by Carnobacterium_maltaromaticum_S42_bc37__testmultiplegenomes.RAST.CDS.1836.
- ATP + L-Glutamate => ADP + L-Glutamyl 5-phosphate in the cytosol_0. ATP:L-glutamate 5-phosphotransferase (EC 2.7.2.11), encoded by Carnobacterium_maltaromaticum_S42_bc37__testmultiplegenomes.RAST.CDS.3389.
- NADPH + H+ + L-Glutamyl 5-phosphate => NADP + Phosphate + L-Glutamate5-semialdehyde in the cytosol_0. L glutamate 5 semialdehyde NADP plus 5 oxidoreductase phosphorylating (EC 1.2.1.41), encoded by Carnobacterium_maltaromaticum_S42_bc37__testmultiplegenomes.RAST.CDS.3390 or Carnobacterium_maltaromaticum_S42_bc37__testmultiplegenomes.RAST.CDS.3391.
- L-Glutamate5-semialdehyde => H2O + H+ + 1-Pyrroline-5-carboxylate in the cytosol_0. L-glutamate 5-semialdehyde dehydratase (spontaneous), encoded by unknown gene.
- NADP + L-Proline <=> NADPH + 2 H+ + 1-Pyrroline-5-carboxylate in the cytosol_0. L-Proline:NADP+ 5-oxidoreductase (EC 1.5.1.2), encoded by Carnobacterium_maltaromaticum_S42_bc37__testmultiplegenomes.RAST.CDS.1645 or Carnobacterium_maltaromaticum_S42_bc37__testmultiplegenomes.RAST.CDS.3867.
- NAD + L-Proline <=> NADH + 2 H+ + 1-Pyrroline-5-carboxylate in the cytosol_0. L-Proline:NAD+ 5-oxidoreductase (EC 1.5.1.2), encoded by Carnobacterium_maltaromaticum_S42_bc37__testmultiplegenomes.RAST.CDS.3867 or Carnobacterium_maltaromaticum_S42_bc37__testmultiplegenomes.RAST.CDS.1645.
- Acetyl-CoA + L-Glutamate => CoA + H+ + N-Acetyl-L-glutamate in the cytosol_0. Acetyl-CoA:L-glutamate N-acetyltransferase (EC 2.3.1.1), encoded by (Carnobacterium_maltaromaticum_S42_bc37__testmultiplegenomes.RAST.CDS.1831 or Carnobacterium_maltaromaticum_S42_bc37__testmultiplegenomes.RAST.CDS.1832) or (Carnobacterium_maltaromaticum_S42_bc37__testmultiplegenomes.RAST.CDS.1061 or Carnobacterium_maltaromaticum_S42_bc37__testmultiplegenomes.RAST.CDS.1242 or Carnobacterium_maltaromaticum_S42_bc37__testmultiplegenomes.RAST.CDS.3284 or Carnobacterium_maltaromaticum_S42_bc37__testmultiplegenomes.RAST.CDS.68 or Carnobacterium_maltaromaticum_S42_bc37__testmultiplegenomes.RAST.CDS.1681 or Carnobacterium_maltaromaticum_S42_bc37__testmultiplegenomes.RAST.CDS.1865 or Carnobacterium_maltaromaticum_S42_bc37__testmultiplegenomes.RAST.CDS.377 or Carnobacterium_maltaromaticum_S42_bc37__testmultiplegenomes.RAST.CDS.858 or Carnobacterium_maltaromaticum_S42_bc37__testmultiplegenomes.RAST.CDS.695 or Carnobacterium_maltaromaticum_S42_bc37__testmultiplegenomes.RAST.CDS.4213 or Carnobacterium_maltaromaticum_S42_bc37__testmultiplegenomes.RAST.CDS.1189 or Carnobacterium_maltaromaticum_S42_bc37__testmultiplegenomes.RAST.CDS.2515 or Carnobacterium_maltaromaticum_S42_bc37__testmultiplegenomes.RAST.CDS.1825 or Carnobacterium_maltaromaticum_S42_bc37__testmultiplegenomes.RAST.CDS.1471 or Carnobacterium_maltaromaticum_S42_bc37__testmultiplegenomes.RAST.CDS.3327 or Carnobacterium_maltaromaticum_S42_bc37__testmultiplegenomes.RAST.CDS.696).

Genes: Carnobacterium_maltaromaticum_S42_bc37__testmultiplegenomes.RAST.CDS.3389, Carnobacterium_maltaromaticum_S42_bc37__testmultiplegenomes.RAST.CDS.1831, Carnobacterium_maltaromaticum_S42_bc37__testmultiplegenomes.RAST.CDS.1832, Carnobacterium_maltaromaticum_S42_bc37__testmultiplegenomes.RAST.CDS.1061, Carnobacterium_maltaromaticum_S42_bc37__testmultiplegenomes.RAST.CDS.1242, Carnobacterium_maltaromaticum_S42_bc37__testmultiplegenomes.RAST.CDS.3284, Carnobacterium_maltaromaticum_S42_bc37__testmultiplegenomes.RAST.CDS.68, Carnobacterium_maltaromaticum_S42_bc37__testmultiplegenomes.RAST.CDS.1681, Carnobacterium_maltaromaticum_S42_bc37__testmultiplegenomes.RAST.CDS.1865, Carnobacterium_maltaromaticum_S42_bc37__testmultiplegenomes.RAST.CDS.377, Carnobacterium_maltaromaticum_S42_bc37__testmultiplegenomes.RAST.CDS.858, Carnobacterium_maltaromaticum_S42_bc37__testmultiplegenomes.RAST.CDS.695, Carnobacterium_maltaromaticum_S42_bc37__testmultiplegenomes.RAST.CDS.4213, Carnobacterium_maltaromaticum_S42_bc37__testmultiplegenomes.RAST.CDS.1189, Carnobacterium_maltaromaticum_S42_bc37__testmultiplegenomes.RAST.CDS.2515, Carnobacterium_maltaromaticum_S42_bc37__testmultiplegenomes.RAST.CDS.1825, Carnobacterium_maltaromaticum_S42_bc37__testmultiplegenomes.RAST.CDS.1471, Carnobacterium_maltaromaticum_S42_bc37__testmultiplegenomes.RAST.CDS.3327, Carnobacterium_maltaromaticum_S42_bc37__testmultiplegenomes.RAST.CDS.696, Carnobacterium_maltaromaticum_S42_bc37__testmultiplegenomes.RAST.CDS.574, Carnobacterium_maltaromaticum_S42_bc37__testmultiplegenomes.RAST.CDS.2220, Carnobacterium_maltaromaticum_S42_bc37__testmultiplegenomes.RAST.CDS.1694, Carnobacterium_maltaromaticum_S42_bc37__testmultiplegenomes.RAST.CDS.335, Carnobacterium_maltaromaticum_S42_bc37__testmultiplegenomes.RAST.CDS.1836, Carnobacterium_maltaromaticum_S42_bc37__testmultiplegenomes.RAST.CDS.1833, Carnobacterium_maltaromaticum_S42_bc37__testmultiplegenomes.RAST.CDS.1835, Carnobacterium_maltaromaticum_S42_bc37__testmultiplegenomes.RAST.CDS.1834, Carnobacterium_maltaromaticum_S42_bc37__testmultiplegenomes.RAST.CDS.1645, Carnobacterium_maltaromaticum_S42_bc37__testmultiplegenomes.RAST.CDS.3867, Carnobacterium_maltaromaticum_S42_bc37__testmultiplegenomes.RAST.CDS.3253, Carnobacterium_maltaromaticum_S42_bc37__testmultiplegenomes.RAST.CDS.1290, Carnobacterium_maltaromaticum_S42_bc37__testmultiplegenomes.RAST.CDS.570, Carnobacterium_maltaromaticum_S42_bc37__testmultiplegenomes.RAST.CDS.3390, Carnobacterium_maltaromaticum_S42_bc37__testmultiplegenomes.RAST.CDS.3391, Carnobacterium_maltaromaticum_S42_bc37__testmultiplegenomes.RAST.CDS.1830, Carnobacterium_maltaromaticum_S42_bc37__testmultiplegenomes.RAST.CDS.1837, Carnobacterium_maltaromaticum_S42_bc37__testmultiplegenomes.RAST.CDS.336

Subsystem: Arginine and proline metabolism